Methylglyoxal Metabolism in Mameliella alba CGMCC 1 7290
Subsystem of EMBL GEMs Mameliella alba CGMCC 1 7290, a genome-scale metabolic model of Mameliella alba CGMCC 1 7290. It holds 5 reactions and 6 genes.
The model file names no subsystems; reactions are grouped by the subsystem or pathway that their identifiers have in BiGG, VMH, KEGG or MetaCyc, so a group may be only a fragment of its pathway.

1. Lacaldehyde reductase (R-propane-1,2-diol forming), EC 1.1.1.77
   H+ + D-Lactaldehyde + NADH ⇌ (R)-Propane-1,2-diol + NAD+  (cytosol)
   Genes: WP_074622156.1

2. Methylglyoxal synthase, EC 4.2.3.3
   Dihydroxyacetone phosphate → Methylglyoxal + Phosphate  (cytosol)
   Genes: WP_074622700.1 (can also be spontaneous)

3. Aldose reductase (methylglyoxal), EC 1.1.1.-
   H+ + Methylglyoxal + NADPH → Acetol + NADP+  (cytosol)
   Genes: WP_074622090.1

4. Lactoylglutathione lyase, EC 4.4.1.5
   Reduced glutathione + Methylglyoxal → (R)-S-Lactoylglutathione  (cytosol)
   Genes: WP_074622869.1 or WP_074623459.1

5. Hydroxyacylglutathione hydrolase, EC 3.1.2.6
   H2O + (R)-S-Lactoylglutathione → Reduced glutathione + H+ + D-Lactate  (cytosol)
   Genes: WP_043146420.1

Genes: WP_074622090.1, WP_043146420.1, WP_074622156.1, WP_074622869.1, WP_074623459.1, WP_074622700.1